# De Novo Triacylglycerol Biosynthesis TG(i-24:0/18:0/a-13:0) (SMP0042666, PW043570)

Organism: Homo sapiens
Category: Metabolic

## Summary
A triglyceride (TG, triacylglycerol, TAG, or triacylglyceride) is an ester derived from glycerol and three fatty acids. Triglycerides are the main constituents of body fat in humans and other animals, as well as vegetable fat. They are also present in the blood to enable the bidirectional transference of adipose fat and blood glucose from the liver, and are a major component of human skin oils. (Wikipedia) De novo biosynthesis of triglycerides is also known as the phosphatidic acid pathway, and it is mainly associated with the liver and adipose tissue. All membrane-localized enzymes are coloured dark green in the image. First, dihydroxyacetone phosphate (or glycerone phosphate) from glycolysis is used by the cytosolic enzyme glycerol-3-phosphate dehydrogenase [NAD(+)] to synthesize sn-glycerol 3-phosphate. Second, the mitochondrial outer membrane enzyme glycerol-3-phosphate acyltransferase esterifies an acyl-group to the sn-1 position of sn-glycerol 3-phosphate to form 1-acyl-sn-glycerol 3-phosphate (lysophosphatidic acid or LPA). The next three steps are localized to the endoplasmic reticulum membrane. The enzyme 1-acyl-sn-glycerol-3-phosphate acyltransferase converts LPA into phosphatidic acid (1,2-diacyl-sn-glycerol 3-phosphate) by esterifying an acyl-group to the sn-2 position of the glycerol backbone. Next, magnesium-dependent phosphatidate phosphatase catalyzes the conversion of phosphatidic acid into diacylglycerol. Last, the enzyme diacylglycerol O-acyltransferase synthesizes triacylglycerol from diacylglycerol and a fatty acyl-CoA.

## Proteins
Glycerol-3-phosphate acyltransferase 1, mitochondrial (GPAM, Q9HCL2); Glycerol-3-phosphate dehydrogenase [NAD(+)], cytoplasmic (GPD1, P21695); 1-acyl-sn-glycerol-3-phosphate acyltransferase alpha (AGPAT1, Q99943); Diacylglycerol O-acyltransferase 1 (DGAT1, O75907); Phosphatidate phosphatase LPIN1 (LPIN1, Q14693)

## Metabolites
Anteisotridecanoyl-CoA; Coenzyme A; DG(i-24:0/18:0/0:0); Dihydroxyacetone phosphate; Glycerol 3-phosphate; Hydrogen Ion; Isotetracosanoyl-CoA; LPA(i-24:0/0:0); NAD; NADH; PA(i-24:0/18:0); Phosphate; Stearoyl-CoA; TG(i-24:0/18:0/a-13:0); Water

## Reactions
1. NADH + Dihydroxyacetone phosphate + Hydrogen Ion => NAD + Glycerol 3-phosphate; enzyme: Glycerol-3-phosphate dehydrogenase [NAD(+)], cytoplasmic (GPD1)
2. Isotetracosanoyl-CoA + Glycerol 3-phosphate => Coenzyme A + LPA(i-24:0/0:0); enzyme: Glycerol-3-phosphate acyltransferase 1, mitochondrial (GPAM)
3. Stearoyl-CoA + LPA(i-24:0/0:0) => Coenzyme A + PA(i-24:0/18:0); enzyme: 1-acyl-sn-glycerol-3-phosphate acyltransferase alpha (AGPAT1)
4. Water + PA(i-24:0/18:0) => DG(i-24:0/18:0/0:0) + Phosphate; enzyme: Phosphatidate phosphatase LPIN1 (LPIN1)
5. Anteisotridecanoyl-CoA + DG(i-24:0/18:0/0:0) => Coenzyme A + TG(i-24:0/18:0/a-13:0); enzyme: Diacylglycerol O-acyltransferase 1 (DGAT1)

## Linked pathways
Glycolysis via Dihydroxyacetone phosphate

## References
PMID 18238778, PMID 21873652, PMID 16214399, PMID 8944226, PMID 24549054, PMID 7772607, PMID 14702039, PMID 17974005